AGORA2 Pseudomonas putida HB3267: Glutamate metabolism
Organism: Pseudomonas putida HB3267
11 reactions and 19 genes.
Reactions are grouped by the subsystem they have in other AGORA2 strains.

- D-Glutamate <=> L-glutamate in the cytoplasm. glutamate racemase (EC 5.1.1.3), encoded by 1215088.3.835.peg.
- 2-Oxoglutarate + L-alanine <=> L-glutamate + Pyruvate in the cytoplasm. L-Alanine Transaminase (EC 2.6.1.2), no gene assigned.
- ATP + L-glutamate + Ammonium => ADP + L-glutamine + H+ + phosphate in the cytoplasm. Glutamine Synthetase (EC 6.3.1.2), encoded by 1215088.3.3159_18.peg or 1215088.3.4951_18.peg.
- L-glutamine + H2O => L-glutamate + Ammonium in the cytoplasm. glutaminase (EC 1.4.1.13, 1.4.7.1, 3.5.1.2, 3.5.1.38, 4.3.3.6, 6.3.4.2, 6.3.5.2, 6.3.5.4, 6.3.5.5), encoded by 1215088.3.2140.peg.
- L-glutamate + H2O + NAD+ => 2-Oxoglutarate + H+ + NADH + Ammonium in the cytoplasm. glutamate dehydrogenase (NAD) (EC 1.4.1.4), encoded by 1215088.3.1614_7.peg.
- 4-Aminobutanoate + 2-Oxoglutarate => L-glutamate + Succinic semialdehyde in the cytoplasm. 4-aminobutyrate transaminase (EC 2.6.1.19), encoded by B479_RS04125 or B479_RS01520.
- L-glutamate + H2O + NADP+ <=> 2-Oxoglutarate + H+ + NADPH + Ammonium in the cytoplasm. glutamate dehydrogenase (NADP) (EC 1.4.1.4), encoded by 1215088.3.762_8.peg.
- 2 L-glutamate + NADP+ <=> 2-Oxoglutarate + L-glutamine + H+ + NADPH in the cytoplasm. L-Glutamate:NADP+ oxidoreductase (transaminating) (EC 1.4.1.13), encoded by B479_RS24995 and (B479_RS14680 or B479_RS10105 or B479_RS25000 or B479_RS03080 or B479_RS15750).
- 2-Oxoglutarate + L-glutamine + H+ + NADH => 2 L-glutamate + NAD+ in the cytoplasm. glutamate synthase (NADH2) (EC 1.4.1.13), encoded by 1215088.3.3156_1.peg or 1215088.3.3157_4.peg or 1215088.3.4979_2.peg or 1215088.3.4980_1.peg.
- 1-Pyrroline-5-carboxylate + 2 H2O + NAD+ => L-glutamate + H+ + NADH in the cytoplasm. 1-pyrroline-5-carboxylate dehydrogenase (EC 1.5.1.12), encoded by B479_RS24330.
- L-Glutamate 5-semialdehyde + H2O + NAD+ => L-glutamate + 2 H+ + NADH in the cytoplasm. 1-pyrroline-5-carboxylate dehydrogenase (EC 1.5.1.12), encoded by B479_RS24330.

Genes: B479_RS04125, B479_RS01520, 1215088.3.3159_18.peg, 1215088.3.4951_18.peg, 1215088.3.1614_7.peg, 1215088.3.762_8.peg, 1215088.3.2140.peg, B479_RS24995, B479_RS14680, B479_RS10105, B479_RS25000, B479_RS03080, B479_RS15750, 1215088.3.835.peg, 1215088.3.3156_1.peg, 1215088.3.3157_4.peg, 1215088.3.4979_2.peg, 1215088.3.4980_1.peg, B479_RS24330